Histidine metabolism in Staphylococcus aureus M0687
Subsystem of AGORA2 Staphylococcus aureus M0687, a genome-scale metabolic model of Staphylococcus aureus M0687, version 2.01. It holds 17 reactions and 16 genes.

- ATP + 5-Phospho-alpha-D-ribose 1-diphosphate => Diphosphate + 1-(5-Phosphoribosyl)-ATP in the cytosol. ATP phosphoribosyltransferase (EC 2.4.2.17), encoded by 1158692.3.2430_2.peg. MetaNetX MNXR68424.
- Water + 1-(5-Phosphoribosyl)-ATP => proton + Diphosphate + 1-(5-Phosphoribosyl)-AMP in the cytosol. phosphoribosyl-ATP pyrophosphatase (EC 3.6.1.31), encoded by 1158692.3.2422_5_4.peg. MetaNetX MNXR4426.
- Water + 1-(5-Phosphoribosyl)-AMP => 1-(5-Phosphoribosyl)-5-[(5-phosphoribosylamino)methylideneamino]imidazole-4-carboxamide in the cytosol. phosphoribosyl-AMP cyclohydrolase (EC 3.5.4.19), encoded by 1158692.3.2422_5_4.peg. MetaNetX MNXR4424.
- 1-(5-Phosphoribosyl)-5-[(5-phosphoribosylamino)methylideneamino]imidazole-4-carboxamide <=> 5-[(5-phospho-1-deoxyribulos-1-ylamino)methylideneamino]-1-(5-phosphoribosyl)imidazole-4-carboxamide in the cytosol. 1-(5-phosphoribosyl)-5-[(5-phosphoribosylamino)methylideneamino)imidazole-4-carboxamide isomerase (EC 5.3.1.16), encoded by 1158692.3.2424_6.peg. MetaNetX MNXR4439.
- L-glutamine + 5-[(5-phospho-1-deoxyribulos-1-ylamino)methylideneamino]-1-(5-phosphoribosyl)imidazole-4-carboxamide => 5-Amino-1-(5-Phospho-D-ribosyl)imidazole-4-carboxamide + D-erythro-1-(Imidazol-4-yl)glycerol 3-phosphate + L-glutamate + proton in the cytosol. Imidazole-glycerol-3-phosphate synthase (EC 2.4.2.-), encoded by 1158692.3.2425_7.peg. MetaNetX MNXR31741.
- D-erythro-1-(Imidazol-4-yl)glycerol 3-phosphate => Water + 3-(Imidazol-4-yl)-2-oxopropyl phosphate in the cytosol. imidazoleglycerol-phosphate dehydratase (EC 4.2.1.19), encoded by 1158692.3.2426_8.peg. MetaNetX MNXR3090.
- 2-Oxoglutarate + L-Histidinol phosphate <=> L-glutamate + 3-(Imidazol-4-yl)-2-oxopropyl phosphate in the cytosol. Histidinol-phosphate aminotransferase (EC 2.6.1.9), encoded by U37_RS16350 and U37_RS06545. MetaNetX MNXR31722.
- Water + L-Histidinol phosphate => L-Histidinol + hydrogenphosphate in the cytosol. histidinol-phosphatase (EC 3.1.3.15), no gene assigned. MetaNetX MNXR2969.
- Water + L-Histidinol + 2 Nicotinamide adenine dinucleotide => 3 proton + L-histidine + 2 Nicotinamide adenine dinucleotide - reduced in the cytosol. histidinol dehydrogenase (EC 1.1.1.23), encoded by 1158692.3.2428_15.peg. MetaNetX MNXR2968.
- L-histidine => Ammonium + Urocanate in the cytosol. Histidase (EC 4.3.1.3), encoded by U37_RS16565. MetaNetX MNXR83116.
- Water + Urocanate => 4-Imidazolone-5-propanoate in the cytosol. Urocanase (EC 4.2.1.49), encoded by U37_RS14645. KEGG R02914; MetaNetX MNXR105150.
- 4-Imidazolone-5-propanoate + Water => N-Formimidoyl-L-glutamate + proton in the cytosol. Imidazolonepropionase (EC 3.5.2.7), encoded by U37_RS14640. Rhea 23663; KEGG R02288; MetaNetX MNXR100896.
- N-Formimidoyl-L-glutamate + Water + proton => Formamide + L-glutamate in the cytosol. formimidoylglutamase (EC 3.5.3.8), encoded by U37_RS14660. MetaNetX MNXR33152.
- L-Histidinol + Nicotinamide adenine dinucleotide <=> proton + L-Histidinal + Nicotinamide adenine dinucleotide - reduced in the cytosol. L-histidinol:NAD+ oxidoreductase, encoded by U37_RS16355. MetaNetX MNXR58251.
- Water + L-Histidinal + Nicotinamide adenine dinucleotide => 2 proton + L-histidine + Nicotinamide adenine dinucleotide - reduced in the cytosol. L-histidinal:NAD+ oxidoreductase, encoded by U37_RS16355. MetaNetX MNXR59227.
- Water + imidazole-4-acetaldehyde + Nicotinamide adenine dinucleotide => 2 proton + imidazol-4-ylacetate + Nicotinamide adenine dinucleotide - reduced in the cytosol. Imidazole Acetaldeyde Dehydrogenase (EC 1.2.1.3), encoded by U37_RS13630 or U37_RS12735. Rhea 31062; KEGG R04065; MetaNetX MNXR95745.
- Water + Indole-3-acetamide => indole-3-acetate + Ammonium in the cytosol. iad[c] amidohydrolase (EC 3.5.1.4), encoded by U37_RS13180. MetaNetX MNXR81679.

Genes: 1158692.3.2430_2.peg, U37_RS14660, U37_RS16565, 1158692.3.2428_15.peg, U37_RS16355, U37_RS16350, U37_RS06545, 1158692.3.2425_7.peg, 1158692.3.2426_8.peg, U37_RS13630, U37_RS12735, U37_RS13180, U37_RS14640, 1158692.3.2422_5_4.peg, 1158692.3.2424_6.peg, U37_RS14645